EMBL GEMs Oceanobacillus caeni HM6: Pyruvate metabolism
Organism: Oceanobacillus caeni HM6
10 reactions and 13 genes.
The model file names no subsystems; reactions are grouped by the subsystem or pathway that their identifiers have in BiGG, VMH, KEGG or MetaCyc, so a group may be only a fragment of its pathway.

1. Acetate kinase, EC 2.7.2.15
   Acetate + ATP ⇌ Acetyl phosphate + ADP  (cytosol)
   Genes: WP_060667986.1

2. Phosphotransacetylase, EC 2.3.1.8
   Acetyl-CoA + Phosphate ⇌ Acetyl phosphate + CoA  (cytosol)
   Genes: WP_060669030.1

3. Acetyl-CoA synthetase, EC 6.2.1.1
   Acetate + ATP + CoA → Acetyl-CoA + AMP + Diphosphate  (cytosol)
   Genes: WP_060667629.1 or WP_060668482.1 or WP_060668656.1 or (WP_060667594.1 and WP_060668656.1)

4. Acetaldehyde dehydrogenase (acetylating), EC 1.2.1.10
   Acetaldehyde + CoA + NAD+ ⇌ Acetyl-CoA + H+ + NADH  (cytosol)
   Genes: WP_060668576.1

5. Succinyl-CoA:acetate CoA transferase, EC 2.8.3.18
   Acetate + Succinyl-CoA ⇌ Acetyl-CoA + Succinate  (cytosol)
   Genes: WP_047185177.1

6. Aldose reductase (acetol)
   Acetol + H+ + NADPH → (S)-Propane-1,2-diol + NADP+  (cytosol)

7. Lactate racemase, EC 5.1.2.1
   L-Lactate ⇌ D-Lactate  (cytosol)
   Genes: WP_060668185.1

8. Pyruvate decarboxylase, EC 4.1.1.1
   H+ + Pyruvate → Acetaldehyde + CO2  (cytosol)
   Genes: WP_060668538.1

9. Alcohol dehydrogenase  reverse rxn  acetaldehyde   ethanol, EC 1.1.1.71
   Acetaldehyde + H+ + NADH → Ethanol + NAD+  (cytosol)
   Genes: WP_060668463.1

10. Alcohol dehydrogenase (ethanol), EC 1.1.1.71
   Ethanol + NAD+ ⇌ Acetaldehyde + H+ + NADH  (cytosol)
   Genes: WP_047184851.1 or WP_060668463.1 or WP_060668925.1